filtered-Reactions.tbl (DriesClose/Validation-PaRMMoSaHN): pyruvate fermentation to butanoate
Organism: an organism or community that the file does not name
30 reactions and 15 genes.

reaction | equation | compartment | EC | gene rule | PMID
rxn01236_c0: ATP:butanoate 1-phosphotransferase | ATP + Butyrate <=> ADP + Butanoylphosphate | cytosol | 2.7.2.14, 2.7.2.7 | HFBJIN_01215 or HFBJIN_20485 or HFBJIN_23415 | -
rxn00871_c0: butanoyl-CoA:phosphate butanoyltransferase | Phosphate + Butyryl-CoA <=> CoA + Butanoylphosphate | cytosol | 2.3.1.19 | HFBJIN_01210 | -
rxn01451_c0: (S)-3-Hydroxybutanoyl-CoA:NAD+ oxidoreductase | NAD + (S)-3-Hydroxybutyryl-CoA <=> H+ + NADH + Acetoacetyl-CoA | cytosol | 1.1.1.35 | HFBJIN_01740 | -
rxn00178_c0: Acetyl-CoA:acetyl-CoA C-acetyltransferase | 2 Acetyl-CoA <=> CoA + Acetoacetyl-CoA | cytosol | 2.3.1.16, 2.3.1.9 | HFBJIN_02335 or HFBJIN_18645 | -
rxn02167_c0: (S)-3-Hydroxybutanoyl-CoA hydro-lyase | (S)-3-Hydroxybutyryl-CoA <=> H2O + Crotonyl-CoA | cytosol | 4.2.1.150 | HFBJIN_23100 | -
rxn02168_c0: (3R)-3-Hydroxybutanoyl-CoA hydro-lyase | (R)-3-Hydroxybutanoyl-CoA <=> H2O + Crotonyl-CoA | cytosol | 4.2.1.150 | HFBJIN_23100 | -
rxn03874_c0: rxn03874 | H2O + H+ + Crotonyl-CoA <=> 3-Hydroxybutanoyl-CoA | cytosol | 4.2.1.150 | HFBJIN_23100 | -
rxn90001_c0: Butyryl-CoA dehydrogenase (Etf complex) | 2 NADH + Crotonyl-CoA + 2 Oxidizedferredoxin => 2 NAD + Butyryl-CoA + 2 Reducedferredoxin | cytosol | 1.3.1.109 | HFBJIN_01670 or HFBJIN_01735 or HFBJIN_10570 or HFBJIN_14935 | -
rxn00874_c0: butanoyl-CoA:acetyl-CoA C-butanoyltransferase | Acetyl-CoA + Butyryl-CoA <=> CoA + 3-Oxohexanoyl-CoA | cytosol | 2.3.1.9, 2.3.1.16 | HFBJIN_02335 or HFBJIN_18645 | -
rxn03249_c0: (S)-Hydroxyhexanoyl-CoA:NAD+ oxidoreductase | NAD + (S)-Hydroxyhexanoyl-CoA <=> H+ + NADH + 3-Oxohexanoyl-CoA | cytosol | 1.1.1.35 | HFBJIN_01740 | -
rxn05938_c0: pyruvate ferredoxin oxidoreductase | H+ + CO2 + Acetyl-CoA + 2 Reducedferredoxin <=> Pyruvate + CoA + 2 Oxidizedferredoxin | cytosol | 1.2.7.1, 1.2.7.2 | HFBJIN_07865 or HFBJIN_09570 or HFBJIN_22190 | -
rxn10951_c0: PDH2 | 2 H+ + Pyruvate + CoA + FMN => CO2 + Acetyl-CoA + FMNH2 | cytosol | 1.2.7.1, 1.2.7.2 | HFBJIN_07865 or HFBJIN_09570 or HFBJIN_22190 | -
rxn05940_c0: 2-oxobutanoate:ferredoxin 2-oxidoreductase (CoA-propionylating) | CoA + 2-Oxobutyrate + 2 Oxidizedferredoxin => H+ + CO2 + Propionyl-CoA + 2 Reducedferredoxin | cytosol | 1.2.7.1, 1.2.7.2 | HFBJIN_07865 or HFBJIN_09570 or HFBJIN_22190 | -
rxn03239_c0: (S)-3-Hydroxyhexadecanoyl-CoA:NAD+ oxidoreductase | NAD + (S)-3-Hydroxyhexadecanoyl-CoA <=> H+ + NADH + 3-Oxopalmitoyl-CoA | cytosol | 1.1.1.35 | HFBJIN_01740 | -
rxn03242_c0: (S)-3-Hydroxydodecanoyl-CoA:NAD+ oxidoreductase | NAD + (S)-3-Hydroxydodecanoyl-CoA <=> H+ + NADH + 3-Oxododecanoyl-CoA | cytosol | 1.1.1.35 | HFBJIN_01740 | -
rxn03244_c0: (S)-Hydroxydecanoyl-CoA:NAD+ oxidoreductase | NAD + (S)-Hydroxydecanoyl-CoA <=> H+ + NADH + 3-Oxodecanoyl-CoA | cytosol | 1.1.1.35 | HFBJIN_01740 | -
rxn03246_c0: (S)-Hydroxyoctanoyl-CoA:NAD+ oxidoreductase | NAD + (S)-Hydroxyoctanoyl-CoA <=> H+ + NADH + 3-Oxooctanoyl-CoA | cytosol | 1.1.1.35 | HFBJIN_01740 | -
rxn03287_c0: 3alpha,7alpha,24-trihydroxy-5beta-cholestanoyl-CoA:NAD+ oxidoreductase | NAD + 3alpha,7alpha,24-Trihydroxy-5beta-cholestanoyl-CoA <=> H+ + NADH + 3alpha,7alpha-Dihydroxy-5beta-24-oxocholestanoyl-CoA | cytosol | 1.1.1.35 | HFBJIN_01740 | -
rxn03289_c0: 3alpha,7alpha,12alpha,24-tetrahydroxy-5beta-cholestanoyl-CoA:NAD+ oxidoreductase | NAD + 3alpha,7alpha,12alpha,24-Tetrahydroxy-5beta-cholestanoyl-CoA <=> H+ + NADH + 3alpha,7alpha,12alpha-Trihydroxy-5beta-24-oxocholestanoyl-CoA | cytosol | 1.1.1.35 | HFBJIN_01740 | -
rxn15495_c0: 3alpha,7alpha,12alpha,24-tetrahydroxy-5beta-cholestanoyl-CoA:NAD+ oxidoreductase | NAD + (24R,25R)-3alpha,7alpha,12alpha,24-Tetrahydroxy-5beta-cholestan-26- oyl-CoA <=> H+ + NADH + 3alpha,7alpha,12alpha-Trihydroxy-5beta-24-oxocholestanoyl-CoA | cytosol | 1.1.1.35 | HFBJIN_01740 | -
rxn03860_c0: (3S)-3-Hydroxyacyl-CoA:NAD+ oxidoreductase | NAD + (Hydroxymethylphenyl)succinyl-CoA <=> H+ + NADH + Benzoylsuccinyl-CoA | cytosol | 1.1.1.35 | HFBJIN_01740 | -
rxn04750_c0: (S)-3-hydroxyacyl-CoA:NAD+ oxidoreductase | H+ + NADH + 3-Oxoadipyl-CoA => NAD + (3S)-3-Hydroxyadipyl-CoA | cytosol | 1.1.1.35 | HFBJIN_01740 | -
rxn06037_c0: (3S)-3-Hydroxyacyl-CoA:NAD+ oxidoreductase | NAD + (S)-3-Hydroxyacyl-CoA <=> H+ + NADH + 3-Oxoacyl-CoA | cytosol | 1.1.1.35 | HFBJIN_01740 | -
rxn06777_c0: (S)-3-Hydroxytetradecanoyl-CoA:NAD+ oxidoreductase | H+ + NADH + 3-Oxotetradecanoyl-CoA => NAD + (S)-3-Hydroxytetradecanoyl-CoA | cytosol | 1.1.1.35 | HFBJIN_01740 | -
rxn07680_c0: rxn07680 | NAD + 3-Hydroxy-OPC8-CoA <=> H+ + NADH + 3-Oxo-OPC8-CoA | cytosol | 1.1.1.35 | HFBJIN_01740 | -
rxn07684_c0: rxn07684 | NAD + 3-Hydroxy-OPC6-CoA <=> H+ + NADH + 3-Oxo-OPC6-CoA | cytosol | 1.1.1.35 | HFBJIN_01740 | -
rxn07688_c0: rxn07688 | NAD + 3-Hydroxy-OPC4-CoA <=> H+ + NADH + 3-Oxo-OPC4-CoA | cytosol | 1.1.1.35 | HFBJIN_01740 | -
rxn07883_c0: 3-hydroxy-5-methylhex-4-enoyl-CoA:NAD+ oxidoreductase | NAD + 3-Hydroxy-5-methylhex-4-enoyl-CoA <=> H+ + NADH + 5-Methyl-3-oxo-4-hexenoyl-CoA | cytosol | 1.1.1.35 | HFBJIN_01740 | -
rxn08700_c0: 3-hydroxyacyl-CoA dehydrogenase (3-oxooctadecanoyl-CoA) | NAD + (S)-3-Hydroxyoctadecanoyl-CoA => H+ + NADH + 3-Oxostearoyl-CoA | cytosol | 1.1.1.35 | HFBJIN_01740 | -
rxn15510_c0: 3-Hydroxy-2-methylpropanoate:NAD+ oxidoreductase | NAD + (2R)-3-hydroxy-2-methylpropanoate <=> H+ + NADH + (2S)-2-methyl-3-oxopropanoate | cytosol | 1.1.1.35 | HFBJIN_01740 | -

Genes: HFBJIN_02335, HFBJIN_18645, HFBJIN_01210, HFBJIN_01215, HFBJIN_20485, HFBJIN_23415, HFBJIN_01740, HFBJIN_23100, HFBJIN_07865, HFBJIN_09570, HFBJIN_22190, HFBJIN_01670, HFBJIN_01735, HFBJIN_10570, HFBJIN_14935